# Vitamin B6 metabolism - Sulfobacillus acidophilus DSM 10332
KEGG pathway sap00750
Organism: Sulfobacillus acidophilus DSM 10332 (Prokaryotes > Bacteria > Clostridia > Sulfobacillus)
Genes are placed on KEGG's reference pathway by orthology. The organism may not use every step.
Class: Metabolism > Metabolism of cofactors and vitamins

[Reactions]
D-Ribose 5-phosphate + D-Glyceraldehyde 3-phosphate + L-Glutamine => Pyridoxal phosphate. D-Ribose 5-phosphate + D-Glyceraldehyde 3-phosphate + L-Glutamine <=> Pyridoxal phosphate + L-Glutamate + 3 H2O + Orthophosphate (R10089, EC 4.3.3.6). Catalysed by pyridoxal 5'-phosphate synthase pdxS subunit: Sulac_0008; pyridoxal 5'-phosphate synthase pdxT subunit: Sulac_0009.
O-Phospho-4-hydroxy-L-threonine => 4-Hydroxy-L-threonine. O-Phospho-4-hydroxy-L-threonine + H2O <=> 4-Hydroxy-L-threonine + Orthophosphate (R05086, EC 4.2.3.1). Catalysed by threonine synthase: Sulac_0948.

[Modules complete in this genome]
Pyridoxal phosphate biosynthesis, R5P + glyceraldehyde-3P + glutamine => pyridoxal-P (M00916)
